B_longum_NCC2705 (cumbof/muODE): adenosine deoxyribonucleotides de novo biosynthesis
Organism: an organism or community that the file does not name
17 reactions and 2 genes.

reaction | equation | compartment | EC | gene rule | PMID
rxn00107_c0: ATP:2'-deoxy-5-hydroxymethylcytidine-5'-diphosphate phosphotransferase | ATP + 2'-Deoxy-5-hydroxymethylcytidine-5'-diphosphate <=> ADP + 2'-Deoxy-5-hydroxymethylcytidine-5'-triphosphate | cytosol | 2.7.4.6 | - | -
rxn00117_c0: ATP:UDP phosphotransferase | ATP + UDP <=> ADP + UTP | cytosol | 2.7.4.6 | - | -
rxn00237_c0: ATP:GDP phosphotransferase | ATP + GDP <=> ADP + GTP | cytosol | 2.7.4.6 | - | -
rxn00238_c0: ATP:nucleoside-diphosphate phosphotransferase | ATP + NDP <=> ADP + NTP | cytosol | 2.7.4.6 | - | -
rxn00409_c0: ATP:CDP phosphotransferase | ATP + CDP <=> ADP + CTP | cytosol | 2.7.4.6 | - | -
rxn00515_c0: ATP:IDP phosphotransferase | ATP + IDP <=> ADP + ITP | cytosol | 2.7.4.6 | - | -
rxn01512_c0: ATP:dTDP phosphotransferase | ATP + dTDP <=> ADP + TTP | cytosol | 2.7.4.6 | - | -
rxn02517_c0: ATP:dIDP phosphotransferase | ATP + dIDP <=> ADP + dITP | cytosol | 2.7.4.6 | - | -
rxn00839_c0: ATP:dADP phosphotransferase | ATP + dADP <=> ADP + dATP | cytosol | 2.7.4.6 | - | -
rxn01353_c0: ATP:dGDP phosphotransferase | ATP + dGDP <=> ADP + dGTP | cytosol | 2.7.4.6 | - | -
rxn01673_c0: ATP:dCDP phosphotransferase | ATP + dCDP <=> ADP + dCTP | cytosol | 2.7.4.6 | - | -
rxn01678_c0: ATP:dUDP phosphotransferase | ATP + dUDP <=> ADP + dUTP | cytosol | 2.7.4.6 | - | -
rxn05231_c0: 2'-Deoxyadenosine 5'-diphosphate:oxidized-thioredoxin 2'-oxidoreductase | ADP + trdrd => H2O + dADP + trdox | cytosol | 1.17.4.1 | NC_004307_2_1375 and NC_004307_2_1377 | -
rxn06641_c0: 2'-Deoxyribonucleoside diphosphate:oxidized-thioredoxin 2'-oxidoreductase | H2O + trdox + 2'-Deoxyribonucleoside diphosphate <=> trdrd + Ribonucleoside diphosphate | cytosol | 1.17.4.1 | NC_004307_2_1375 and NC_004307_2_1377 | -
rxn05233_c0: 2'-Deoxyguanosine 5'-diphosphate:oxidized-thioredoxin 2'-oxidoreductase | GDP + trdrd => H2O + dGDP + trdox | cytosol | 1.17.4.1 | NC_004307_2_1375 and NC_004307_2_1377 | -
rxn06075_c0: 2'-Deoxyuridine 5'-diphosphate:oxidized-thioredoxin 2'-oxidoreductase | UDP + trdrd => H2O + dUDP + trdox | cytosol | 1.17.4.1 | NC_004307_2_1375 and NC_004307_2_1377 | -
rxn06076_c0: 2'-Deoxycytidine diphosphate:oxidized-thioredoxin 2'-oxidoreductase | CDP + trdrd => H2O + dCDP + trdox | cytosol | 1.17.4.1 | NC_004307_2_1375 and NC_004307_2_1377 | -

Genes: NC_004307_2_1375, NC_004307_2_1377